Histidine metabolism in Saccharomyces cerevisiae S288C
Subsystem of Model Exported from COBRA Toolbox (hongzhonglu/yeast_GEM_multi_omics_analysis), a genome-scale metabolic model of Saccharomyces cerevisiae S288C. It holds 11 reactions and 8 genes.

reaction | equation | compartment | EC | gene rule | PMID
r_0225: ATP phosphoribosyltransferase | ATP + PRPP -> 5-phosphoribosyl-ATP + diphosphate | cytoplasm | - | HIS1 [YER055C] | -
r_0910: phosphoribosyl-ATP pyrophosphatase | 5-phosphoribosyl-ATP + H2O -> 1-(5-phosphoribosyl)-5'-AMP + diphosphate + H+ | cytoplasm | - | HIS4 [YCL030C] | -
r_0909: phosphoribosyl-AMP cyclohydrolase | 1-(5-phosphoribosyl)-5'-AMP + H2O -> 1-(5-phospho-D-ribosyl)-5-[(5-phospho-D-ribosylamino)methylideneamino]imidazole-4-carboxamide | cytoplasm | - | HIS4 [YCL030C] | -
r_0007: 1-(5-phosphoribosyl)-5-[(5-phosphoribosylamino)methylideneamino)imidazole-4-carboxamide isomerase | 1-(5-phospho-D-ribosyl)-5-[(5-phospho-D-ribosylamino)methylideneamino]imidazole-4-carboxamide -> 5-[(5-phospho-1-deoxy-D-ribulos-1-ylamino)methylideneamino]-1-(5-phospho-D-ribosyl)imidazole-4-carboxamide | cytoplasm | - | HIS6 [YIL020C] | -
r_0563: Imidazole-glycerol-3-phosphate synthase | 5-[(5-phospho-1-deoxy-D-ribulos-1-ylamino)methylideneamino]-1-(5-phospho-D-ribosyl)imidazole-4-carboxamide + L-glutamine -> AICAR + D-erythro-1-(imidazol-4-yl)glycerol 3-phosphate + H+ + L-glutamate | cytoplasm | - | HIS7 [YBR248C] | -
r_0564: imidazoleglycerol-phosphate dehydratase | D-erythro-1-(imidazol-4-yl)glycerol 3-phosphate -> 3-(imidazol-4-yl)-2-oxopropyl dihydrogen phosphate + H2O | cytoplasm | - | HIS3 [YOR202W] | -
r_0538: histidinol-phosphate transaminase | 3-(imidazol-4-yl)-2-oxopropyl dihydrogen phosphate + L-glutamate -> 2-oxoglutarate + L-histidinol phosphate | cytoplasm | - | HIS5 [YIL116W] | -
r_0537: histidinol-phosphatase | H2O + L-histidinol phosphate -> L-histidinol + phosphate | cytoplasm | - | HIS2 [YFR025C] | -
r_0536: histidinol dehydrogenase | H2O + L-histidinol + 2 NAD -> 3 H+ + L-histidine + 2 NADH | cytoplasm | - | HIS4 [YCL030C] | -
r_4042: raffinose invertase | H2O + raffinose -> D-fructose + melibiose | cytoplasm | - | - | -
r_4299: Imidazole acetaldehyde:NAD+ oxidoreductase | H2O + NAD + Imidazole-4-acetaldehyde <-> 2 H+ + NADH + Imidazole-4-acetate | cytoplasm | - | HFD1 [YMR110C] | -